Arnold2014_WT_Cntl_Loopless_tpt2 (HAHerrmann/FluxSamplingCol0Fum2): proline degradation
Organism: Arabidopsis thaliana
5 reactions and 3 genes.

- NAD+ + Proline => 2 H+, proton + NADH + 1-Pyrroline-5-carboxylate in the mitochondrion. Pro dehydrogenase (EC 1.5.99.8), encoded by ERD5 or AT5G38710.
- NAD+ + 1-Pyrroline-5-carboxylate + 2 H2O, water => H+, proton + NADH + Glutamate in the mitochondrion. P5C dehydrogenase (EC 1.5.1.12), encoded by ALDH12A1.
- NADP+ + 1-Pyrroline-5-carboxylate + 2 H2O, water => Glutamate + NADPH + H+, proton in the mitochondrion. P5C dehydrogenase (EC 1.5.1.12), encoded by ALDH12A1.
- NADP+ + Proline => 2 H+, proton + 1-Pyrroline-5-carboxylate + NADPH in the mitochondrion. Pro dehydrogenase (EC 1.5.99.8), encoded by ERD5 or AT5G38710. Closed in the default model.
- 1-Pyrroline-5-carboxylate + NAD+ + 2 H2O, water => H+, proton + Glutamate + NADH in the chloroplast. P5C dehydrogenase (EC 1.5.1.12), encoded by ALDH12A1. Closed in the default model.

Genes: ERD5, AT5G38710, ALDH12A1